Pathway: Metabolic pathways - Massilia sp. B-10
KEGG pathway masb01100
Organism: Massilia sp. B-10 (Prokaryotes > Bacteria > Pseudomonadati > Pseudomonadota)
Genes are placed on KEGG's reference pathway by orthology. The organism may not use every step.
Only part of this genome's gene assignments is listed here.
Class: Pathway map

Lipoic acid biosynthesis, plants and bacteria, octanoyl-ACP => dihydrolipoyl-E2/H (module M00881, partly present):
Step 1: Octanoyl-[acp] <=> [Lipoyl-carrier protein E2]-N6-octanoyl-L-lysine. Octanoyl-[acp] + Lipoyl-carrier protein E2 <=> [Lipoyl-carrier protein E2]-N6-octanoyl-L-lysine + Acyl-carrier protein (R12427, EC 2.3.1.181). Catalysed by lipoyl(octanoyl) transferase: lipB (LP420_20720).
Step 2: [Lipoyl-carrier protein E2]-N6-octanoyl-L-lysine <=> Enzyme N6-(dihydrolipoyl)lysine. Reaction R12423.
Step 3: From the substrate of step 1: Octanoyl-[acp] <=> [Glycine cleavage system H]-N6-octanoyl-L-lysine. Octanoyl-[acp] + Glycine cleavage system H <=> [Glycine cleavage system H]-N6-octanoyl-L-lysine + Acyl-carrier protein (R12428, EC 2.3.1.181). Catalysed by lipoyl(octanoyl) transferase: lipB.
Step 4: [Glycine cleavage system H]-N6-octanoyl-L-lysine <=> Dihydrolipoylprotein. Reaction R12424.

Further reactions:
* Succinate <=> Fumarate. Quinone + Succinate <=> Hydroquinone + Fumarate (R02164, EC 1.3.5.1). Catalysed by succinate dehydrogenase flavoprotein subunit: sdhA (LP420_32020); succinate dehydrogenase membrane anchor subunit: sdhD (LP420_32015).
* Oxaloacetate + Acetyl-CoA <=> Citrate. Citrate + CoA <=> Acetyl-CoA + H2O + Oxaloacetate (R00351, EC 2.3.3.1). Catalysed by citrate synthase: gltA (LP420_32035).
* Geranylgeranyl diphosphate <=> Prephytoene diphosphate. 2 Geranylgeranyl diphosphate <=> Diphosphate + Prephytoene diphosphate (R02065, EC 2.5.1.32). Catalysed by 15-cis-phytoene synthase: hpnD (LP420_00090).
* Prephytoene diphosphate <=> 15-cis-Phytoene. Prephytoene diphosphate <=> Diphosphate + 15-cis-Phytoene (R04218, EC 2.5.1.32). Catalysed by 15-cis-phytoene synthase: hpnD.
* Phosphoribosyl-AMP <=> 5-(5-Phospho-D-ribosylaminoformimino)-1-(5-phosphoribosyl)-imidazole-4-carboxamide. Phosphoribosyl-AMP + H2O <=> 5-(5-Phospho-D-ribosylaminoformimino)-1-(5-phosphoribosyl)-imidazole-4-carboxamide (R04037, EC 3.5.4.19). Catalysed by phosphoribosyl-AMP cyclohydrolase: hisI (LP420_21405).
* Glycine <=> Ammonia. Glycine + Tetrahydrofolate + NAD+ <=> 5,10-Methylenetetrahydrofolate + Ammonia + CO2 + NADH + H+ (R01221, EC 1.4.1.27). Catalysed by glycine cleavage system P protein (glycine dehydrogenase): gcvP (LP420_37590); glycine cleavage system H protein: gcvH (LP420_37605).
* 2,5-Diamino-6-(5-phospho-D-ribosylamino)pyrimidin-4(3H)-one <=> 5-Amino-6-(5'-phosphoribosylamino)uracil. 2,5-Diamino-6-(5-phospho-D-ribosylamino)pyrimidin-4(3H)-one + H2O <=> 5-Amino-6-(5'-phosphoribosylamino)uracil + Ammonia (R03459, EC 3.5.4.26). Catalysed by diaminohydroxyphosphoribosylaminopyrimidine deaminase / 5-amino-6-(5-phosphoribosylamino)uracil reductase: ribD (LP420_06605).
* 5-Amino-6-(5'-phosphoribosylamino)uracil <=> 5-Amino-6-(5'-phospho-D-ribitylamino)uracil. 5-Amino-6-(5'-phospho-D-ribitylamino)uracil + NADP+ <=> 5-Amino-6-(5'-phosphoribosylamino)uracil + NADPH + H+ (R03458, EC 1.1.1.193). Catalysed by diaminohydroxyphosphoribosylaminopyrimidine deaminase / 5-amino-6-(5-phosphoribosylamino)uracil reductase: ribD.
* 2-Phospho-4-(cytidine 5'-diphospho)-2-C-methyl-D-erythritol <=> 2-C-Methyl-D-erythritol 2,4-cyclodiphosphate. 2-Phospho-4-(cytidine 5'-diphospho)-2-C-methyl-D-erythritol <=> 2-C-Methyl-D-erythritol 2,4-cyclodiphosphate + CMP (R05637, EC 4.6.1.12). Catalysed by 2-C-methyl-D-erythritol 2,4-cyclodiphosphate synthase: ispF (LP420_33410).
* 3-Methyl-2-oxobutanoic acid <=> 2-Dehydropantoate. 5,10-Methylenetetrahydrofolate + 3-Methyl-2-oxobutanoic acid + H2O <=> Tetrahydrofolate + 2-Dehydropantoate (R01226, EC 2.1.2.11). Catalysed by 3-methyl-2-oxobutanoate hydroxymethyltransferase: panB (LP420_24375).
* S-Adenosyl-L-methionine <=> S-Adenosyl-L-homocysteine. S-Adenosyl-L-methionine + DNA cytosine <=> S-Adenosyl-L-homocysteine + 5-Methylcytosine in DNA (R04858, EC 2.1.1.37). Catalysed by DNA (cytosine-5)-methyltransferase 1: dcm (LP420_22280).
* Glycine + Lipoylprotein <=> [Protein]-S8-aminomethyldihydrolipoyllysine + CO2 (R03425, EC 1.4.4.2). Catalysed by glycine cleavage system P protein (glycine dehydrogenase): gcvP.
* UDP-N-acetylmuramoyl-L-alanyl-D-glutamyl-6-carboxy-L-lysyl-D-alanyl-D-alanine <=> Undecaprenyl-diphospho-N-acetylmuramoyl-L-alanyl-D-glutamyl-meso-2,6-diaminopimeloyl-D-alanyl-D-alanine. UDP-N-acetylmuramoyl-L-alanyl-D-glutamyl-6-carboxy-L-lysyl-D-alanyl-D-alanine + di-trans,poly-cis-Undecaprenyl phosphate <=> UMP + Undecaprenyl-diphospho-N-acetylmuramoyl-L-alanyl-D-glutamyl-meso-2,6-diaminopimeloyl-D-alanyl-D-alanine (R05630, EC 2.7.8.13). Catalysed by phospho-N-acetylmuramoyl-pentapeptide-transferase: mraY (LP420_11965).
* Phenylacetyl-CoA <=> Phenylacetic acid. Phenylacetyl-CoA + H2O <=> Phenylacetic acid + CoA (R09840, EC 3.1.2.-). Catalysed by acyl-CoA thioesterase: paaI (LP420_25435).
* sn-Glycerol 3-phosphate <=> 1-Acyl-sn-glycerol 3-phosphate. Acyl phosphate + sn-Glycerol 3-phosphate <=> 1-Acyl-sn-glycerol 3-phosphate + Orthophosphate (R12241, EC 2.3.1.275). Catalysed by acyl phosphate:glycerol-3-phosphate acyltransferase: plsY (LP420_26670).
* UDPMurNAc(oyl-L-Ala-D-gamma-Glu-L-Lys-D-Ala-D-Ala) <=> MurAc(oyl-L-Ala-D-gamma-Glu-L-Lys-D-Ala-D-Ala)-diphospho-undecaprenol. UDPMurNAc(oyl-L-Ala-D-gamma-Glu-L-Lys-D-Ala-D-Ala) + di-trans,poly-cis-Undecaprenyl phosphate <=> UMP + MurAc(oyl-L-Ala-D-gamma-Glu-L-Lys-D-Ala-D-Ala)-diphospho-undecaprenol (R05629, EC 2.7.8.13). Catalysed by phospho-N-acetylmuramoyl-pentapeptide-transferase: mraY.
